KBase model GCF_000008185.1: Starch and sucrose metabolism
Organism: Treponema denticola ATCC 35405
8 reactions and 4 genes.
The model file names no subsystems; reactions are grouped by the subsystem or pathway that their identifiers have in BiGG, VMH, KEGG or MetaCyc, so a group may be only a fragment of its pathway.

1. ATP:alpha-D-glucose-1-phosphate adenylyltransferase (rxn00695_c0), EC 2.7.7.27
   ATP + Glucose-1-phosphate <-> PPi + ADPglucose  (cytosol)
   Genes: TDE_RS09640

2. cellobiose glucohydrolase (rxn00020_c0), EC 3.2.1.21
   H2O + CELB -> 2 beta-D-Glucose  (cytosol)
   Genes: TDE_RS08960

3. Amylomaltase (maltotriose) (rxn08126_c0), EC 2.4.1.25, 2.4.1.8, 3.2.1.20
   Maltose + Amylotriose <-> D-Glucose + Maltotetraose  (cytosol)
   Genes: malQ

4. Amylomaltase (maltotetraose) (rxn08127_c0), EC 2.4.1.25, 2.4.1.8, 3.2.1.20
   Maltose + Maltotetraose <-> D-Glucose + Maltopentaose  (cytosol)
   Genes: malQ

5. Amylomaltase (maltopentaose) (rxn08128_c0), EC 2.4.1.25, 2.4.1.8, 3.2.1.20
   Maltose + Maltopentaose <-> D-Glucose + Maltohexaose  (cytosol)
   Genes: malQ

6. alpha,alpha-Trehalose glucohydrolase (rxn00007_c0), EC 3.2.1.28
   H2O + TRHL <-> 2 D-Glucose  (cytosol)
   Genes: TDE_RS04780

7. alpha,alpha-Trehalose-6-phosphate phosphoglucohydrolase (rxn00606_c0), EC 3.2.1.122, 3.2.1.93
   D-Glucose + D-glucose-6-phosphate -> H2O + Trehalose 6-phosphate  (cytosol)

8. cellobiose glucohydrolase (rxn00222_c0), EC 3.2.1.21, 3.2.1.74
   H2O + CELB -> 2 D-Glucose  (cytosol)
   Genes: TDE_RS08960

Genes: malQ, TDE_RS09640, TDE_RS08960, TDE_RS04780